One subsystem of Path2Models BMID000000140523, a genome-scale metabolic model of Corynebacterium diphtheriae (strain ATCC 27012 / C7 (beta)): 23 reactions and 36 genes.
The model assigns no subsystems; reactions are grouped by the KEGG pathway of their KEGG reaction, so a group may be only a fragment of its pathway. Arrows are two-way because the pipeline did not curate directions.

1. D-fructose-1,6-bisphosphate D-glyceraldehyde-3-phosphate-lyase (glycerone-phosphate-forming), EC 4.1.2.13
   D-fructofuranose 1,6-bisphosphate(4-) <=> D-glyceraldehyde 3-phosphate + glycerone phosphate  (intracellular)
   Genes: CDC7B_2068 or MetaCyc_GHGE_2123_MONOMER
   KEGG R01068, R01070

2. 2-deoxy-D-ribose-5-phosphate acetaldehyde-lyase (D-glyceraldehyde-3-phosphate-forming), EC 4.1.2.4
   D-glyceraldehyde 3-phosphate + acetaldehyde <=> 2-deoxy-D-ribofuranose 5-phosphate(2-)  (intracellular)
   Genes: CDC7B_0220 or MetaCyc_GHGE_233_MONOMER
   KEGG R01066

3. R02750, EC 2.7.1.15
   H(+) + 2-deoxy-D-ribofuranose 5-phosphate(2-) + ADP <=> ATP + Deoxyribose  (intracellular)
   Genes: CDC7B_0608
   KEGG R02750

4. 2-deoxy-D-ribose 1-phosphate 1,5-phosphomutase, EC 5.4.2.7
   2-deoxy-alpha-D-ribose 1-phosphate(2-) <=> 2-deoxy-D-ribofuranose 5-phosphate(2-)  (intracellular)
   Genes: MetaCyc_GHGE_234_MONOMER
   KEGG R02749

5. Sedoheptulose-7-phosphate:D-glyceraldehyde-3-phosphate glycolaldehyde transferase, EC 2.2.1.1
   sedoheptulose 7-phosphate(2-) + D-glyceraldehyde 3-phosphate <=> D-xylulose 5-phosphate(2-) + D-ribose 5-phosphate  (intracellular)
   Genes: CDC7B_1296 or MetaCyc_GHGE_1332_MONOMER
   KEGG R01641

6. ATP:D-ribose-5-phosphate diphosphotransferase, EC 2.7.6.1
   H(+) + AMP + 5-phosphoribosyl diphosphate <=> ATP + D-ribose 5-phosphate  (intracellular)
   Genes: CDC7B_0817 or MetaCyc_GHGE_839_MONOMER
   KEGG R01049

7. ATP:D-ribose 5-phosphotransferase, EC 2.7.1.15
   H(+) + ADP + D-ribose 5-phosphate <=> ATP + beta-D-ribose  (intracellular)
   Genes: CDC7B_0608
   KEGG R01051

8. D-ribose-5-phosphate aldose-ketose-isomerase, EC 5.3.1.20, 5.3.1.6
   D-ribulose 5-phosphate(2-) <=> D-ribose 5-phosphate  (intracellular)
   Genes: CDC7B_1778 or MetaCyc_GHGE_1822_MONOMER
   KEGG R01056

9. D-Ribose 1,5-phosphomutase, EC 5.4.2.2, 5.4.2.7
   alpha-D-ribose 1-phosphate(2-) <=> D-ribose 5-phosphate  (intracellular)
   Genes: CDC7B_1842
   KEGG R01057

10. D-Ribulose-5-phosphate 3-epimerase, EC 5.1.3.1
   D-xylulose 5-phosphate(2-) <=> D-ribulose 5-phosphate(2-)  (intracellular)
   Genes: CDC7B_1314 or MetaCyc_GHGE_1350_MONOMER
   KEGG R01529

11. 6-phospho-D-gluconate:NADP+ 2-oxidoreductase (decarboxylating), EC 1.1.1.-, 1.1.1.44
   CO(2) + D-ribulose 5-phosphate(2-) + NADPH <=> 6-phosphonatooxy-D-gluconate + NADP(+)  (intracellular)
   Genes: CDC7B_1209 or MetaCyc_GHGE_1244_MONOMER
   KEGG R01528

12. 6-Phospho-D-glucono-1,5-lactone lactonohydrolase, EC 3.1.1.31
   H2O + 6-O-phosphono-D-glucono-1,5-lactone <=> H(+) + 6-phosphonatooxy-D-gluconate  (intracellular)
   Genes: CDC7B_1300 or MetaCyc_GHGE_1336_MONOMER
   KEGG R02035

13. ATP:D-Gluconate 6-phosphotransferase, EC 2.7.1.12
   H(+) + 6-phosphonatooxy-D-gluconate + ADP <=> ATP + D-gluconate  (intracellular)
   Genes: CDC7B_0201 or MetaCyc_GHGE_213_MONOMER
   KEGG R01737

14. D-glucose-6-phosphate:NADP+ 1-oxidoreductase, EC 1.1.1.49
   H(+) + 6-O-phosphono-D-glucono-1,5-lactone + NADPH <=> NADP(+) + beta-D-glucose 6-phosphate(2-)  (intracellular)
   Genes: CDC7B_1298 or MetaCyc_GHGE_1334_MONOMER
   KEGG R00835, R02736

15. alpha-D-Glucose 6-phosphate ketol-isomerase, EC 5.1.3.15, 5.3.1.9
   alpha-D-glucose 6-phosphate(2-) <=> beta-D-glucose 6-phosphate(2-)  (intracellular)
   Genes: CDC7B_0753 or CDC7B_2317
   KEGG R02739

16. D-glyceraldehyde 3-phosphate:NADP+ oxidoreductase, EC 1.2.1.9
   H2O + NADP(+) + D-glyceraldehyde 3-phosphate <=> 2 H(+) + 3-phospho-D-glycerate + NADPH  (intracellular)
   Genes: MetaCyc_GHGE_830_MONOMER or MetaCyc_GHGE_1340_MONOMER
   KEGG R01058

17. D-Fructose 6-phosphate:D-glyceraldehyde-3-phosphate glycolaldehyde transferase, EC 2.2.1.1
   D-xylulose 5-phosphate(2-) + D-erythrose 4-phosphate(2-) <=> D-glyceraldehyde 3-phosphate + beta-D-fructofuranose 6-phosphate(2-)  (intracellular)
   Genes: CDC7B_1296 or MetaCyc_GHGE_1332_MONOMER
   KEGG R01067, R01830

18. sedoheptulose-7-phosphate:D-glyceraldehyde-3-phosphate glyceronetransferase, EC 2.2.1.2
   D-erythrose 4-phosphate(2-) + beta-D-fructofuranose 6-phosphate(2-) <=> sedoheptulose 7-phosphate(2-) + D-glyceraldehyde 3-phosphate  (intracellular)
   Genes: CDC7B_1297 or MetaCyc_GHGE_1333_MONOMER
   KEGG R01827, R08575

19. ATP:D-fructose-6-phosphate 1-phosphotransferase, EC 2.7.1.11
   H(+) + D-fructofuranose 1,6-bisphosphate(4-) + ADP <=> ATP + beta-D-fructofuranose 6-phosphate(2-)  (intracellular)
   Genes: CDC7B_1008 or CDC7B_0854 or MetaCyc_GHGE_1033_MONOMER or MetaCyc_GHGE_1477_MONOMER
   KEGG R00756, R04779

20. D-Fructose-1,6-bisphosphate 1-phosphohydrolase, EC 3.1.3.11
   H2O + D-fructofuranose 1,6-bisphosphate(4-) <=> beta-D-fructofuranose 6-phosphate(2-) + phosphate  (intracellular)
   Genes: CDC7B_0854 or CDC7B_1008 or MetaCyc_GHGE_878_MONOMER
   KEGG R00762, R04780

21. alpha-D-Glucose 6-phosphate ketol-isomerase, EC 5.3.1.9
   beta-D-fructofuranose 6-phosphate(2-) <=> alpha-D-glucose 6-phosphate(2-)  (intracellular)
   Genes: CDC7B_0753 or MetaCyc_GHGE_775_MONOMER
   KEGG R02740

22. ADP:D-fructose-6-phosphate 1-phosphotransferase, EC 2.7.1.146
   H(+) + AMP + D-fructofuranose 1,6-bisphosphate(4-) <=> ADP + beta-D-fructofuranose 6-phosphate(2-)  (intracellular)
   Genes: CDC7B_0854 or CDC7B_1008
   KEGG R05805, R09084

23. ATP:(R)-glycerate 2-phosphotransferase, EC 2.7.1.165, 2.7.1.31
   H(+) + 2-phospho-D-glycerate + ADP <=> D-glycerate + ATP  (intracellular)
   Genes: MetaCyc_GHGE_1587_MONOMER
   KEGG R08572

Subsystem: Pentose phosphate pathway